Glycine and Serine Metabolism in an organism or community that the file does not name
Subsystem of M_barkeri_model_iMG746 (PhysiCelldFBA/dfba_sbml_models), a genome-scale metabolic model of an organism or community that the file does not name. It holds 6 reactions and 9 genes.

reaction | equation | compartment | EC | gene rule | PMID
PGCD: phosphoglycerate dehydrogenase | 3-Phospho-D-glycerate + Nicotinamide-adenine-dinucleotide -> 3-Phosphohydroxypyruvate + H + Nicotinamide-adenine-dinucleotide--reduced | cytoplasm | 1.1.1.95 | Mbar_A1431 | -
PSERT: phosphoserine transaminase | 3-Phosphohydroxypyruvate + L-Glutamate -> 2-Oxoglutarate + O-Phospho-L-serine | cytoplasm | 2.6.1.52 | Mbar_A1294 | -
PSP_L: phosphoserine phosphatase L serine | H2O + O-Phospho-L-serine -> Phosphate + L-Serine | cytoplasm | 3.1.3.3 | Mbar_A1093 or Mbar_A1094 or Mbar_A1590 | -
GHMT2: glycine hydroxymethyltransferase | L-Serine + 5-6-7-8-Tetrahydrofolate -> Glycine + H2O + 5-10-Methylenetetrahydrofolate | cytoplasm | - | Mbar_A2316 | -
GLYTRS: Glycyl tRNA synthetase | ATP + Glycine + tRNA-Gly -> AMP + Glycyl-tRNA-Gly + Diphosphate | cytoplasm | 6.1.1.14 | Mbar_A1209 | -
SERTRS: Seryl tRNA synthetase | ATP + L-Serine + tRNA-Ser -> AMP + Diphosphate + L-Seryl-tRNA-Ser | cytoplasm | 6.1.1.11 | Mbar_A0541 or Mbar_A2126 | -